Pathway: Fatty acid metabolism - Clostridium sp. SY8519
KEGG pathway cls01212
Organism: Clostridium sp. SY8519 (Prokaryotes > Bacteria > Clostridia > Clostridium)
Derived from the reference map by orthology, which does not show that the pathway is active here.
Only part of this genome's gene assignments is listed here.
Class: Pathway map

[Fatty acid biosynthesis, elongation (module M00083, complete in this genome)]
Step 1: Acetyl-[acyl-carrier protein] + Malonyl-[acyl-carrier protein] => Acetoacetyl-[acp]. Acetyl-[acyl-carrier protein] + Malonyl-[acyl-carrier protein] <=> Acetoacetyl-[acp] + CO2 + Acyl-carrier protein (R04355, EC 2.3.1.179). Catalysed by 3-oxoacyl-[acyl-carrier-protein] synthase II: FabB (CXIVA_03540).
Step 2: Acetoacetyl-[acp] => (3R)-3-Hydroxybutanoyl-[acyl-carrier protein]. (3R)-3-Hydroxybutanoyl-[acyl-carrier protein] + NADP+ <=> Acetoacetyl-[acp] + NADPH + H+ (R04533, EC 1.1.1.100). Catalysed by 3-oxoacyl-[acyl-carrier protein] reductase: CXIVA_03550.
Step 3: (3R)-3-Hydroxybutanoyl-[acyl-carrier protein] => But-2-enoyl-[acyl-carrier protein]. (3R)-3-Hydroxybutanoyl-[acyl-carrier protein] <=> But-2-enoyl-[acyl-carrier protein] + H2O (R04428, EC 4.2.1.59). Catalysed by 3-hydroxyacyl-[acyl-carrier-protein] dehydratase: CXIVA_03530.
Step 4: But-2-enoyl-[acyl-carrier protein] => Butyryl-[acp]. Butyryl-[acp] + NAD+ <=> But-2-enoyl-[acyl-carrier protein] + NADH + H+ (R04429, EC 1.3.1.9). Catalysed by enoyl-[acyl-carrier protein] reductase II: CXIVA_01410, CXIVA_03570.
Step 5: Butyryl-[acp] + Malonyl-[acyl-carrier protein] => 3-Oxohexanoyl-[acp]. Butyryl-[acp] + Malonyl-[acyl-carrier protein] <=> 3-Oxohexanoyl-[acp] + CO2 + Acyl-carrier protein (R04952, EC 2.3.1.179). Catalysed by 3-oxoacyl-[acyl-carrier-protein] synthase II: FabB.
Step 6: 3-Oxohexanoyl-[acp] => (3R)-3-Hydroxyhexanoyl-[acyl-carrier protein]. (3R)-3-Hydroxyhexanoyl-[acyl-carrier protein] + NADP+ <=> 3-Oxohexanoyl-[acp] + NADPH + H+ (R04953, EC 1.1.1.100). Catalysed by 3-oxoacyl-[acyl-carrier protein] reductase: CXIVA_03550.
Step 7: (3R)-3-Hydroxyhexanoyl-[acyl-carrier protein] => trans-Hex-2-enoyl-[acp]. (3R)-3-Hydroxyhexanoyl-[acyl-carrier protein] <=> trans-Hex-2-enoyl-[acp] + H2O (R04954, EC 4.2.1.59). Catalysed by 3-hydroxyacyl-[acyl-carrier-protein] dehydratase: CXIVA_03530.
Step 8: trans-Hex-2-enoyl-[acp] => Hexanoyl-[acp]. Hexanoyl-[acp] + NAD+ <=> trans-Hex-2-enoyl-[acp] + NADH + H+ (R04955, EC 1.3.1.9). Catalysed by enoyl-[acyl-carrier protein] reductase II: CXIVA_01410, CXIVA_03570.
Step 9: Hexanoyl-[acp] + Malonyl-[acyl-carrier protein] => 3-Oxooctanoyl-[acp]. Hexanoyl-[acp] + Malonyl-[acyl-carrier protein] <=> 3-Oxooctanoyl-[acp] + CO2 + Acyl-carrier protein (R04957, EC 2.3.1.179). Catalysed by 3-oxoacyl-[acyl-carrier-protein] synthase II: FabB.
Step 10: 3-Oxooctanoyl-[acp] => (3R)-3-Hydroxyoctanoyl-[acyl-carrier protein]. (3R)-3-Hydroxyoctanoyl-[acyl-carrier protein] + NADP+ <=> 3-Oxooctanoyl-[acp] + NADPH + H+ (R04536, EC 1.1.1.100). Catalysed by 3-oxoacyl-[acyl-carrier protein] reductase: CXIVA_03550.
Step 11: (3R)-3-Hydroxyoctanoyl-[acyl-carrier protein] => trans-Oct-2-enoyl-[acp]. (3R)-3-Hydroxyoctanoyl-[acyl-carrier protein] <=> trans-Oct-2-enoyl-[acp] + H2O (R04537, EC 4.2.1.59). Catalysed by 3-hydroxyacyl-[acyl-carrier-protein] dehydratase: CXIVA_03530.
Step 12: trans-Oct-2-enoyl-[acp] => Octanoyl-[acp]. Octanoyl-[acp] + NAD+ <=> trans-Oct-2-enoyl-[acp] + NADH + H+ (R04958, EC 1.3.1.9). Catalysed by enoyl-[acyl-carrier protein] reductase II: CXIVA_01410, CXIVA_03570.
Step 13: Octanoyl-[acp] + Malonyl-[acyl-carrier protein] => 3-Oxodecanoyl-[acp]. Octanoyl-[acp] + Malonyl-[acyl-carrier protein] <=> 3-Oxodecanoyl-[acp] + CO2 + Acyl-carrier protein (R04960, EC 2.3.1.179). Catalysed by 3-oxoacyl-[acyl-carrier-protein] synthase II: FabB.
Step 14: 3-Oxodecanoyl-[acp] => (3R)-3-Hydroxydecanoyl-[acyl-carrier protein]. (3R)-3-Hydroxydecanoyl-[acyl-carrier protein] + NADP+ <=> 3-Oxodecanoyl-[acp] + NADPH (R04534, EC 1.1.1.100). Catalysed by 3-oxoacyl-[acyl-carrier protein] reductase: CXIVA_03550.
Step 15: (3R)-3-Hydroxydecanoyl-[acyl-carrier protein] => trans-Dec-2-enoyl-[acp]. (3R)-3-Hydroxydecanoyl-[acyl-carrier protein] <=> trans-Dec-2-enoyl-[acp] + H2O (R04535, EC 4.2.1.59). Catalysed by 3-hydroxyacyl-[acyl-carrier-protein] dehydratase: CXIVA_03530.
Step 16: trans-Dec-2-enoyl-[acp] => Decanoyl-[acp]. Decanoyl-[acp] + NAD+ <=> trans-Dec-2-enoyl-[acp] + NADH + H+ (R04961, EC 1.3.1.9). Catalysed by enoyl-[acyl-carrier protein] reductase II: CXIVA_01410, CXIVA_03570.
Step 17: Decanoyl-[acp] + Malonyl-[acyl-carrier protein] => 3-Oxododecanoyl-[acp]. Decanoyl-[acp] + Malonyl-[acyl-carrier protein] <=> 3-Oxododecanoyl-[acp] + CO2 + Acyl-carrier protein (R04963, EC 2.3.1.179). Catalysed by 3-oxoacyl-[acyl-carrier-protein] synthase II: FabB.
Step 18: 3-Oxododecanoyl-[acp] => (3R)-3-Hydroxydodecanoyl-[acyl-carrier protein]. (3R)-3-Hydroxydodecanoyl-[acyl-carrier protein] + NADP+ <=> 3-Oxododecanoyl-[acp] + NADPH + H+ (R04964, EC 1.1.1.100). Catalysed by 3-oxoacyl-[acyl-carrier protein] reductase: CXIVA_03550.
Step 19: (3R)-3-Hydroxydodecanoyl-[acyl-carrier protein] => trans-Dodec-2-enoyl-[acp]. (3R)-3-Hydroxydodecanoyl-[acyl-carrier protein] <=> trans-Dodec-2-enoyl-[acp] + H2O (R04965, EC 4.2.1.59). Catalysed by 3-hydroxyacyl-[acyl-carrier-protein] dehydratase: CXIVA_03530.
Step 20: trans-Dodec-2-enoyl-[acp] => Dodecanoyl-[acyl-carrier protein]. Dodecanoyl-[acyl-carrier protein] + NAD+ <=> trans-Dodec-2-enoyl-[acp] + NADH + H+ (R04724, EC 1.3.1.9). Catalysed by enoyl-[acyl-carrier protein] reductase II: CXIVA_01410, CXIVA_03570.
Step 21: Dodecanoyl-[acyl-carrier protein] + Malonyl-[acyl-carrier protein] => 3-Oxotetradecanoyl-[acp]. Dodecanoyl-[acyl-carrier protein] + Malonyl-[acyl-carrier protein] <=> 3-Oxotetradecanoyl-[acp] + CO2 + Acyl-carrier protein (R04726, EC 2.3.1.179). Catalysed by 3-oxoacyl-[acyl-carrier-protein] synthase II: FabB.
Step 22: 3-Oxotetradecanoyl-[acp] => (3R)-3-Hydroxytetradecanoyl-[acyl-carrier protein]. (3R)-3-Hydroxytetradecanoyl-[acyl-carrier protein] + NADP+ <=> 3-Oxotetradecanoyl-[acp] + NADPH + H+ (R04566, EC 1.1.1.100). Catalysed by 3-oxoacyl-[acyl-carrier protein] reductase: CXIVA_03550.
Step 23: (3R)-3-Hydroxytetradecanoyl-[acyl-carrier protein] => trans-Tetradec-2-enoyl-[acp]. (3R)-3-Hydroxytetradecanoyl-[acyl-carrier protein] <=> trans-Tetradec-2-enoyl-[acp] + H2O (R04568, EC 4.2.1.59). Catalysed by 3-hydroxyacyl-[acyl-carrier-protein] dehydratase: CXIVA_03530.
Step 24: trans-Tetradec-2-enoyl-[acp] => Tetradecanoyl-[acp]. Tetradecanoyl-[acp] + NAD+ <=> trans-Tetradec-2-enoyl-[acp] + NADH + H+ (R04966, EC 1.3.1.9). Catalysed by enoyl-[acyl-carrier protein] reductase II: CXIVA_01410, CXIVA_03570.
Step 25: Tetradecanoyl-[acp] + Malonyl-[acyl-carrier protein] => 3-Oxohexadecanoyl-[acp]. Tetradecanoyl-[acp] + Malonyl-[acyl-carrier protein] <=> 3-Oxohexadecanoyl-[acp] + CO2 + Acyl-carrier protein (R04968, EC 2.3.1.179). Catalysed by 3-oxoacyl-[acyl-carrier-protein] synthase II: FabB.
Step 26: 3-Oxohexadecanoyl-[acp] => (3R)-3-Hydroxypalmitoyl-[acyl-carrier protein]. (3R)-3-Hydroxypalmitoyl-[acyl-carrier protein] + NADP+ <=> 3-Oxohexadecanoyl-[acp] + NADPH + H+ (R04543, EC 1.1.1.100). Catalysed by 3-oxoacyl-[acyl-carrier protein] reductase: CXIVA_03550.
Step 27: (3R)-3-Hydroxypalmitoyl-[acyl-carrier protein] => trans-Hexadec-2-enoyl-[acp]. (3R)-3-Hydroxypalmitoyl-[acyl-carrier protein] <=> trans-Hexadec-2-enoyl-[acp] + H2O (R04544, EC 4.2.1.59). Catalysed by 3-hydroxyacyl-[acyl-carrier-protein] dehydratase: CXIVA_03530.
Step 28: trans-Hexadec-2-enoyl-[acp] => Hexadecanoyl-[acp]. Hexadecanoyl-[acp] + NAD+ <=> trans-Hexadec-2-enoyl-[acp] + NADH + H+ (R04969, EC 1.3.1.9). Catalysed by enoyl-[acyl-carrier protein] reductase II: CXIVA_01410, CXIVA_03570.

[Fatty acid biosynthesis, initiation (module M00082, complete in this genome)]
Step 1: Acetyl-CoA => Malonyl-CoA. ATP + Acetyl-CoA + HCO3- <=> ADP + Orthophosphate + Malonyl-CoA (R00742, EC 6.4.1.2). Catalysed by acetyl-CoA carboxylase, biotin carboxylase subunit: CXIVA_03610; acetyl-CoA carboxylase carboxyl transferase subunit alpha: CXIVA_03590; acetyl-CoA carboxylase carboxyl transferase subunit beta: CXIVA_03600; acetyl-CoA carboxylase biotin carboxyl carrier protein: AccB (CXIVA_03620).
Step 2: Malonyl-CoA => Malonyl-[acyl-carrier protein]. Malonyl-CoA + Acyl-carrier protein <=> CoA + Malonyl-[acyl-carrier protein] (R01626, EC 2.3.1.39). Catalysed by [acyl-carrier-protein] S-malonyltransferase: CXIVA_03560.
Step 3: From the substrate of step 1: Acetyl-CoA => Acetyl-[acyl-carrier protein]. Reaction R01624.
Step 4: Acetyl-[acyl-carrier protein] + Malonyl-[acyl-carrier protein] => Acetoacetyl-[acp]. Reaction R04355 (FabB), as in step 1 of module M00083.
  Alternative to steps 3-4: Acetyl-CoA + Malonyl-[acyl-carrier protein] => Acetoacetyl-[acp]. Acetyl-CoA + Malonyl-[acyl-carrier protein] <=> Acetoacetyl-[acp] + CoA + CO2 (R10707, EC 2.3.1.180). Catalysed by 3-oxoacyl-[acyl-carrier-protein] synthase III: CXIVA_03580.

[Further reactions]
  (S)-3-Hydroxyhexadecanoyl-CoA <=> 3-Oxopalmitoyl-CoA. (S)-3-Hydroxyhexadecanoyl-CoA + NAD+ <=> 3-Oxopalmitoyl-CoA + NADH + H+ (R04737, EC 1.1.1.35). Catalysed by 3-hydroxyacyl-CoA dehydrogenase: FadB (CXIVA_09410).
  3-Oxopalmitoyl-CoA <=> Tetradecanoyl-CoA + Acetyl-CoA. Tetradecanoyl-CoA + Acetyl-CoA <=> CoA + 3-Oxopalmitoyl-CoA (R03991, EC 2.3.1.16). Catalysed by acetyl-CoA acyltransferase: PaaJ (CXIVA_06960), PaaJ (CXIVA_10650).
  (S)-3-Hydroxytetradecanoyl-CoA <=> 3-Oxotetradecanoyl-CoA. (S)-3-Hydroxytetradecanoyl-CoA + NAD+ <=> 3-Oxotetradecanoyl-CoA + NADH (R04739, EC 1.1.1.35). Catalysed by 3-hydroxyacyl-CoA dehydrogenase: FadB.
  3-Oxotetradecanoyl-CoA <=> Lauroyl-CoA + Acetyl-CoA. Lauroyl-CoA + Acetyl-CoA <=> CoA + 3-Oxotetradecanoyl-CoA (R03858, EC 2.3.1.16). Catalysed by acetyl-CoA acyltransferase: PaaJ.
  (S)-3-Hydroxydodecanoyl-CoA <=> 3-Oxododecanoyl-CoA. (S)-3-Hydroxydodecanoyl-CoA + NAD+ <=> 3-Oxododecanoyl-CoA + NADH + H+ (R04741, EC 1.1.1.35). Catalysed by 3-hydroxyacyl-CoA dehydrogenase: FadB.
  3-Oxododecanoyl-CoA <=> Decanoyl-CoA + Acetyl-CoA. Decanoyl-CoA + Acetyl-CoA <=> CoA + 3-Oxododecanoyl-CoA (R04742, EC 2.3.1.16). Catalysed by acetyl-CoA acyltransferase: PaaJ.
  (S)-Hydroxydecanoyl-CoA <=> 3-Oxodecanoyl-CoA. (S)-Hydroxydecanoyl-CoA + NAD+ <=> 3-Oxodecanoyl-CoA + NADH + H+ (R04743, EC 1.1.1.35). Catalysed by 3-hydroxyacyl-CoA dehydrogenase: FadB.
  3-Oxodecanoyl-CoA <=> Octanoyl-CoA + Acetyl-CoA. Octanoyl-CoA + Acetyl-CoA <=> CoA + 3-Oxodecanoyl-CoA (R03778, EC 2.3.1.16). Catalysed by acetyl-CoA acyltransferase: PaaJ.
  (S)-3-Hydroxyoctanoyl-CoA <=> 3-Oxooctanoyl-CoA. (S)-3-Hydroxyoctanoyl-CoA + NAD+ <=> 3-Oxooctanoyl-CoA + NADH + H+ (R04745, EC 1.1.1.35). Catalysed by 3-hydroxyacyl-CoA dehydrogenase: FadB.
  3-Oxooctanoyl-CoA <=> Hexanoyl-CoA + Acetyl-CoA. Hexanoyl-CoA + Acetyl-CoA <=> CoA + 3-Oxooctanoyl-CoA (R04747, EC 2.3.1.16). Catalysed by acetyl-CoA acyltransferase: PaaJ.
  Hexanoyl-CoA => trans-Hex-2-enoyl-CoA. Hexanoyl-CoA + FAD <=> trans-Hex-2-enoyl-CoA + FADH2 (R04751, EC 1.3.8.1). Catalysed by butyryl-CoA dehydrogenase: CXIVA_02340.
  (S)-Hydroxyhexanoyl-CoA <=> 3-Oxohexanoyl-CoA. (S)-Hydroxyhexanoyl-CoA + NAD+ <=> 3-Oxohexanoyl-CoA + NADH + H+ (R04748, EC 1.1.1.35). Catalysed by 3-hydroxyacyl-CoA dehydrogenase: FadB.
  3-Oxohexanoyl-CoA <=> Butanoyl-CoA + Acetyl-CoA. Acetyl-CoA + Butanoyl-CoA <=> CoA + 3-Oxohexanoyl-CoA (R01177, EC 2.3.1.16, 2.3.1.9). Catalysed by acetyl-CoA C-acetyltransferase: PaaJ (CXIVA_00940), CXIVA_10600, CXIVA_14350, PaaJ (CXIVA_14550), CXIVA_16790; acetyl-CoA acyltransferase: PaaJ.
  Butanoyl-CoA <=> Crotonoyl-CoA. Butanoyl-CoA + FAD <=> FADH2 + Crotonoyl-CoA (R01175, EC 1.3.8.1). Catalysed by butyryl-CoA dehydrogenase: CXIVA_02340.
  (S)-3-Hydroxybutanoyl-CoA <=> Acetoacetyl-CoA. (S)-3-Hydroxybutanoyl-CoA + NAD+ <=> Acetoacetyl-CoA + NADH + H+ (R01975, EC 1.1.1.35). Catalysed by 3-hydroxyacyl-CoA dehydrogenase: FadB.
  Acetoacetyl-CoA <=> Acetyl-CoA. 2 Acetyl-CoA <=> CoA + Acetoacetyl-CoA (R00238, EC 2.3.1.16, 2.3.1.9). Catalysed by acetyl-CoA C-acetyltransferase: PaaJ, CXIVA_10600, CXIVA_14350, CXIVA_16790; acetyl-CoA acyltransferase: PaaJ.
  Hexadecanoyl-[acp] => 3-Oxostearoyl-[acp]. Hexadecanoyl-[acp] + Malonyl-[acyl-carrier protein] <=> 3-Oxostearoyl-[acp] + Acyl-carrier protein + CO2 (R07762, EC 2.3.1.179). Catalysed by 3-oxoacyl-[acyl-carrier-protein] synthase II: FabB.
  3-Oxostearoyl-[acp] => (3R)-3-Hydroxyoctadecanoyl-[acyl-carrier protein]. 3-Oxostearoyl-[acp] + NADPH + H+ <=> (3R)-3-Hydroxyoctadecanoyl-[acyl-carrier protein] + NADP+ (R07763, EC 1.1.1.100). Catalysed by 3-oxoacyl-[acyl-carrier protein] reductase: CXIVA_03550.
  (3R)-3-Hydroxyoctadecanoyl-[acyl-carrier protein] => (2E)-Octadecenoyl-[acp]. (3R)-3-Hydroxyoctadecanoyl-[acyl-carrier protein] <=> (2E)-Octadecenoyl-[acp] + H2O (R07764, EC 2.3.1.-, 4.2.1.-). Catalysed by 3-hydroxyacyl-[acyl-carrier-protein] dehydratase: CXIVA_03530.
  (2E)-Octadecenoyl-[acp] => Octadecanoyl-[acyl-carrier protein]. (2E)-Octadecenoyl-[acp] + NADH + H+ <=> Octadecanoyl-[acyl-carrier protein] + NAD+ (R07765, EC 1.3.1.9). Catalysed by enoyl-[acyl-carrier protein] reductase II: CXIVA_01410, CXIVA_03570.

[Modules complete in this genome]
  Fatty acid biosynthesis, initiation (M00082)
  Fatty acid biosynthesis, elongation (M00083)
